A KEGG organism pathway
Organism: Cutibacterium acnes 266 (Prokaryotes > Bacteria > Actinomycetota > Cutibacterium)
Genes are placed on KEGG's reference pathway by orthology. The organism may not use every step.

Reactions
* D-Glucose 1-phosphate => dTDP-glucose. dTTP + D-Glucose 1-phosphate <=> Diphosphate + dTDP-glucose (R02328, EC 2.7.7.24). Catalysed by glucose-1-phosphate thymidylyltransferase: rmlA (PAZ_c23860).
* D-Glucose 1-phosphate <=> D-Glucose 6-phosphate (R08639, EC 5.4.2.2). Catalysed by phosphoglucomutase: pgm (PAZ_c11540).
* myo-Inositol => 2,4,6/3,5-Pentahydroxycyclohexanone. myo-Inositol + NAD+ <=> 2,4,6/3,5-Pentahydroxycyclohexanone + NADH + H+ (R01183, EC 1.1.1.18). Catalysed by myo-inositol 2-dehydrogenase / D-chiro-inositol 1-dehydrogenase: iolG4 (PAZ_c04890).
* D-Glucose => D-Glucose 6-phosphate. ATP + D-Glucose <=> ADP + D-Glucose 6-phosphate (R00299, EC 2.7.1.2). Catalysed by glucokinase: glkA (PAZ_c07720).

This pathway is Streptomycin biosynthesis - Cutibacterium acnes 266.
KEGG pathway paw00521
Class: Metabolism > Biosynthesis of other secondary metabolites

Streptomycin is an aminocyclitol-aminoglycoside antibiotic produced by Streptomyces griseus. Streptomycin consists of aminocyclitol (streptidine), 6-deoxyhexose (streptose), and N-methyl-L-glucosamine moieties, which are formed by independent biosynthetic pathways. All of the moieties are derived from D-glucose. The streptidine moiety is synthesized via myo-inositol, which is then oxidized at C-1 and transaminated to give scyllo-inosamine. After phosphorylation, the compound is transamidinated by arginine. The same procedure is repeated at the C-3 position. The streptose moiety is made from D-glucose via a dTDP-glucose pathway. The exact biosynthetic route for the N-methyl-L-glucosamine moiety is unknown, though the biosynthetic gene cluster have been proposed.
